One subsystem of Path2Models BMID000000140416, a genome-scale metabolic model of Methanocorpusculum labreanum (strain ATCC 43576 / DSM 4855 / Z): 2 reactions and 2 genes.
The model assigns no subsystems; reactions are grouped by the KEGG pathway of their KEGG reaction, so a group may be only a fragment of its pathway. Arrows are two-way because the pipeline did not curate directions.

reaction | equation | compartment | EC | gene rule | PMID
Pyridoxal 5-phosphate synthase | H(+) + pyridoxal 5'-phosphate + 3 H2O + L-glutamate + phosphate <=> D-ribulose 5-phosphate(2-) + L-glutamine zwitterion + D-glyceraldehyde 3-phosphate | intracellular | 4.3.3.6 | pdxS | -
O-Phospho-4-hydroxy-L-threonine phospho-lyase (adding water) | H2O + 4-(phosphonooxy)-L-threonine <=> 4-hydroxy-L-threonine + phosphate | intracellular | 4.2.3.1 | thrC | -

Subsystem: Vitamin B6 metabolism